One subsystem of miBC2022_Anaerotardibacter_muris_CLA_AA_M13-draft (thh32/MiMiC2), a genome-scale metabolic model of an organism or community that the file does not name: 5 reactions and 4 genes.

- Pyruvate + H+ + Glyceraldehyde3-phosphate → CO2 + 1-deoxy-D-xylulose5-phosphate in the cytosol. 1-Deoxy-D-xylulose-5-phosphate pyruvate-lyase (carboxylating) (EC 2.2.1.7, 4.1.3.37), encoded by NODE_3_length_236490_cov_50.923722_236005_234143. KEGG R05636; MetaNetX MNXR97831.
- 1-deoxy-D-xylulose5-phosphate + C-terminal Gly-NH-CH(2)-C(O)SH residue + Iminoglycine → 2 H2O + (2R,5Z)-4-methyl-5-[2-(phosphonatooxy)ethylidene]-2,5-dihydro-1,3-thiazole-2-carboxylate + C-terminal Gly-Gly residue in the cytosol. thiazole synthase (EC 2.8.1.10), encoded by NODE_1_length_475860_cov_74.251346_296426_295683.
- NADPH + S-Adenosyl-L-methionine + L-Tyrosine → H+ + NADP + L-Methionine + 5'-Deoxyadenosine + Iminoglycine + p-Cresol in the cytosol. 2-iminoacetate synthase (EC 4.1.99.19), encoded by NODE_1_length_475860_cov_74.251346_295501_294473.
- L-Cysteine + a [ThiI sulfur-carrier protein]-L-cysteine → L-Alanine + a ThiI persulfide in the cytosol. RXN-9787 (EC 2.8.1.7), encoded by NODE_4_length_184267_cov_51.118079_13233_12067.
- 2 Reducedferredoxin + a ThiI persulfide + Adenylated-ThiS-Proteins → AMP + 2 Oxidizedferredoxin + a [ThiI sulfur-carrier protein]-L-cysteine + C-terminal Gly-NH-CH(2)-C(O)SH residue in the cytosol. RXN-9788 (EC 2.8.1.7), encoded by NODE_4_length_184267_cov_51.118079_13233_12067.

Genes: NODE_3_length_236490_cov_50.923722_236005_234143, NODE_4_length_184267_cov_51.118079_13233_12067, NODE_1_length_475860_cov_74.251346_296426_295683, NODE_1_length_475860_cov_74.251346_295501_294473

Subsystem: THIAZOLE-SYN-GS1